Reactions with no subsystem in Staphylococcus aureus M1229
Subsystem of AGORA2 Staphylococcus aureus M1229, a genome-scale metabolic model of Staphylococcus aureus M1229, version 2.01. It holds 13 reactions and 19 genes.

1. ATP synthase (four protons for one ATP), EC 3.6.3.14
   ADP [cytosol] + 4 H+ [extracellular space] + phosphate [cytosol] → ATP [cytosol] + H2O [cytosol] + 3 H+ [cytosol]
   Genes: U7A_RS10045 and U7A_RS10035 and U7A_RS10025 and U7A_RS10040 and unknown genes and U7A_RS10030

2. cytochrome oxidase bd (ubiquinol-8: 2 protons), EC 1.10.3.14
   2 H+ [cytosol] + 0.5 O2 [cytosol] + Ubiquinol-8 [cytosol] → H2O [cytosol] + 2 H+ [extracellular space] + Ubiquinone-8 [cytosol]
   Genes: 1158478.3.171.peg or 1158478.3.172.peg

3. hydrogenase (ubiquinone-8: 2 protons), EC 1.12.99.6
   Hydrogen [cytosol] + 2 H+ [cytosol] + Ubiquinone-8 [cytosol] → 2 H+ [extracellular space] + Ubiquinol-8 [cytosol]
   Genes: unknown genes and U7A_RS04865 and unknown genes

4. NADH dehydrogenase (ubiquinone-8 ), EC 1.6.5.3
   H+ + NADH + Ubiquinone-8 → NAD+ + Ubiquinol-8  (cytosol)
   Genes: (U7A_RS04140 or U7A_RS04155) or U7A_RS15070

5. Nitrate reductase (Ubiquinol-8), EC 1.7.99.4
   2 H+ [cytosol] + Nitrate [cytosol] + Ubiquinol-8 [cytosol] → H2O [cytosol] + 2 H+ [extracellular space] + Nitrite [cytosol] + Ubiquinone-8 [cytosol]
   Genes: 1158478.3.1488_3.peg or 1158478.3.1489_4.peg or 1158478.3.1490_2.peg or 1158478.3.1491_1.peg

6. Cytochrome oxidase, proton pump (Menaquinol), EC 1.10.3.12
   4 H+ [cytosol] + Menaquinol 8 [cytosol] + 0.5 O2 [cytosol] → H2O [cytosol] + 4 H+ [extracellular space] + Menaquinone 8 [cytosol]
   Genes: 1158478.3.143_10.peg or 1158478.3.144_9.peg or 1158478.3.145_11.peg or 1158478.3.146_12.peg

7. NADH dehydrogenase (menaquinone-8 & 0 protons), EC 1.6.5.3
   H+ + Menaquinone 8 + NADH → Menaquinol 8 + NAD+  (cytosol)
   Genes: (U7A_RS04155 or U7A_RS04140) or U7A_RS15070

8. cytochrome oxidase bd (menaquinol-8: 2 protons), EC 1.10.3.12
   2 H+ [cytosol] + Menaquinol 8 [cytosol] + 0.5 O2 [cytosol] → H2O [cytosol] + 2 H+ [extracellular space] + Menaquinone 8 [cytosol]
   Genes: 1158478.3.171.peg or 1158478.3.172.peg

9. bio1
   0.0079397 10-Formyltetrahydrofolate + 0.0079397 2-Demethylmenaquinone 8 + 0.0079397 5-Methyltetrahydrofolate + 0.0079397 acyl carrier protein + 0.0018061 Peptidoglycan polymer (n subunits) + 0.0079397 Adenosylcobalamin + 0.0018061 Anteisoheptadecanoyllipoteichoic acid (n=24), linked, unsubstituted + 0.0018061 Anteisoheptadecanoyllipoteichoic acid (n=24), linked, N-acetyl-D-glucosamine + 0.0018061 Anteisoheptadecanoyllipoteichoic acid (n=24), linked, D-alanine substituted + 0.0018061 Anteisoheptadecanoyllipoteichoic acid (n=24), linked, glucose substituted + 0.26756 L-alanine + 0.0079397 S-Adenosyl-L-methionine + 0.1934 L-arginine + 0.14833 L-asparagine + 0.14833 L-aspartate + 41.2914 ATP + 0.0079397 calcium(2+) + 0.0079397 Chloride + 0.0085871 cardiolipin (tetraoctadecanoyl, n-C18:0) + 0.0085871 cardiolipin (14-methyl-hexadecanoyl, anteiso-C17) + 0.0085871 cardiolipin (15-methyl-hexadecanoyl, iso-C17) + 0.0079397 CoA + 0.0079397 Co2+ + 0.026124 CTP + 0.0079397 Cu2+ + 0.056954 L-cysteine + 0.018008 dATP + 0.0088698 dCTP + 0.0088698 dGTP + DNA replication + 0.018008 dTTP + 0.0079397 FAD + 0.0079397 Fe2+ + 0.0079397 Fe3+ + 0.261 L-glutamine + 0.261 L-glutamate + 0.40933 Glycine + 0.0018061 glycerol teichoic acid (n=45), linked, unsubstituted + 0.0018061 glycerol teichoic acid (n=45), linked, D-ala substituted + 0.0018061 glycerol teichoic acid (n=45), linked, glucose substituted + 0.0079397 Reduced glutathione + 0.042403 GTP + 41.257 H+ + 0.081948 L-histidine + 0.0018061 Isoheptadecanoyllipoteichoic acid (n=24), linked, unsubstituted + 0.0018061 Isoheptadecanoyllipoteichoic acid (n=24), linked, N-acetyl-D-glucosamine + 0.0018061 Isoheptadecanoyllipoteichoic acid (n=24), linked, D-alanine substituted + 0.0018061 Isoheptadecanoyllipoteichoic acid (n=24), linked, glucose substituted + 0.27043 L-isoleucine + 0.0079397 potassium + 0.34746 L-leucine + 0.3237 L-lysine + 0.1135 L-methionine + 0.0079397 magnesium + 0.0079397 Mn2+ + 0.0079397 Menaquinone 8 + 0.0079397 NAD+ + 0.0079397 NADP+ + 0.0085871 phosphatidylethanolamine (dioctadecanoyl, n-C18:0) + 0.0085871 Phosphatidylethanolamine (14-methyl-hexadecanoyl, anteiso-C17) + 0.0085871 Phosphatidylethanolamine (15-methyl-hexadecanoyl, iso-C17) + 0.0085871 Phosphatidylglycerol (dioctadecanoyl, n-C18:0) + 0.0085871 Phosphatidylglycerol (14-methyl-hexadecanoyl, anteiso-C17) + 0.0085871 Phosphatidylglycerol (15-methyl-hexadecanoyl, iso-C17) + 0.17619 L-phenylalanine + 0.0079397 Protoheme + 0.16103 L-proline + Protein biosynthesis + 0.0079397 Putrescine + 0.0079397 Pyridoxal 5-phosphate + 0.0079397 Ubiquinone-8 + 0.0079397 Riboflavin + RNA transcription + 0.21675 L-serine + 0.0079397 Siroheme + 0.0079397 sulfate + 0.0079397 Spermidine + 0.0018061 Stearoyllipoteichoic acid (n=24), linked, unsubstituted + 0.0018061 Stearoyllipoteichoic acid (n=24), linked, N-acetyl-D-glucosamine + 0.0018061 Stearoyllipoteichoic acid (n=24), linked, D-alanine substituted + 0.0018061 Stearoyllipoteichoic acid (n=24), linked, glucose substituted + 0.0018061 minor teichoic acid (acetylgalactosamine glucose phosphate, n=30) + 0.001806 teichuronic acid (GlcA + GalNac, 45 repeating unit) + 0.0079397 5,6,7,8-Tetrahydrofolate + 0.0079397 Thiamine diphosphate + 0.18684 L-threonine + 0.054496 L-tryptophan + 0.11104 L-tyrosine + 0.0018061 Undecaprenyl diphosphate + 0.001806 UDP-D-glucuronate + 0.028225 UTP + 0.30772 L-valine + 0.0079397 Zinc → 0.0072242 Peptidoglycan polymer (n-1 subunits) + 41.257 ADP + 0.0079397 apoprotein + Produced biomass + 0.0079397 Cobinamide + 0.0079397 5,6-Dimethylbenzimidazole + 45.354 H2O + 41.2491 phosphate + 0.1849 Diphosphate  (cytosol)

10. Nitrate reductase (Menaquinol-8), EC 1.7.99.4
   2 H+ [cytosol] + Menaquinol 8 [cytosol] + Nitrate [cytosol] → H2O [cytosol] + 2 H+ [extracellular space] + Menaquinone 8 [cytosol] + Nitrite [cytosol]
   Genes: 1158478.3.1488_3.peg or 1158478.3.1489_4.peg or 1158478.3.1490_2.peg or 1158478.3.1491_1.peg

11. Trimethylamine N-oxide reductase (menaquinol 8), EC 1.6.6.9
   H+ + Menaquinol 8 + Trimethylamine N-oxide → H2O + Menaquinone 8 + trimethylamine  (cytosol)

12. NADH dehydrogenase (demethylmenaquinone-8 & 0 protons), EC 1.6.5.3
   2-Demethylmenaquinone 8 + H+ + NADH → 2-Demethylmenaquinol 8 + NAD+  (cytosol)
   Genes: (U7A_RS04140 or U7A_RS04155) or U7A_RS15070

13. Trimethylamine N-oxide reductase (demethylmenaquinol 8), EC 1.6.6.9
   2-Demethylmenaquinol 8 + H+ + Trimethylamine N-oxide → 2-Demethylmenaquinone 8 + H2O + trimethylamine  (cytosol)